Glycine, serine and threonine metabolism in Sebaldella termitidis ATCC 33386
Subsystem of KBase model GCF_000024405.1, a genome-scale metabolic model of Sebaldella termitidis ATCC 33386. It holds 15 reactions and 22 genes.
The model file names no subsystems; reactions are grouped by the subsystem or pathway that their identifiers have in BiGG, VMH, KEGG or MetaCyc, so a group may be only a fragment of its pathway.

1. ATP:L-aspartate 4-phosphotransferase, EC 2.7.2.4
   ATP + L-Aspartate <=> ADP + 4-Phospho-L-aspartate  (cytosol)
   Genes: STERM_RS14720 and STERM_RS14840
   KEGG R00480

2. L-Aspartate-4-semialdehyde:NADP+ oxidoreductase (phosphorylating), EC 1.2.1.11
   NADPH + H+ + 4-Phospho-L-aspartate => NADP + Phosphate + L-Aspartate4-semialdehyde  (cytosol)
   Genes: STERM_RS14700
   KEGG R02291

3. L-Homoserine:NAD+ oxidoreductase, EC 1.1.1.3
   NAD + L-Homoserine <=> NADH + H+ + L-Aspartate4-semialdehyde  (cytosol)
   Genes: STERM_RS18730 and STERM_RS14845
   KEGG R01773

4. L-Homoserine:NADP+ oxidoreductase, EC 1.1.1.3
   NADP + L-Homoserine <=> NADPH + H+ + L-Aspartate4-semialdehyde  (cytosol)
   Genes: STERM_RS18730 and STERM_RS14845
   KEGG R01775

5. ATP:(R)-glycerate 3-phosphotransferase, EC 2.7.1.31
   ATP + Glycerate <=> ADP + H+ + 3-Phosphoglycerate  (cytosol)
   Genes: STERM_RS17795
   KEGG R01514

6. 3-Phospho-D-glycerate:NAD+ 2-oxidoreductase, EC 1.1.1.95
   NAD + 3-Phosphoglycerate <=> NADH + H+ + 3-Phosphonooxypyruvate  (cytosol)
   Genes: STERM_RS14875 and STERM_RS17535 and STERM_RS04665 and STERM_RS13260
   KEGG R01513

7. 5,10-Methylenetetrahydrofolate:glycine hydroxymethyltransferase, EC 2.1.2.1
   H2O + Glycine + 5-10-Methylenetetrahydrofolate <=> L-Serine + Tetrahydrofolate  (cytosol)
   Genes: STERM_RS11440
   KEGG R00945

8. L-serine ammonia-lyase, EC 4.2.1.13, 4.3.1.17, 4.3.1.19
   L-Serine <=> NH3 + Pyruvate  (cytosol)
   Genes: STERM_RS10185
   KEGG R00220

9. L-serine hydro-lyase [adding 1-C-(indol-3-yl)glycerol 3-phosphate; L-tryptophan and glyceraldehyde-3-phosphate-forming], EC 4.2.1.20
   L-Serine + Indoleglycerol phosphate => H2O + L-Tryptophan + Glyceraldehyde3-phosphate  (cytosol)
   Genes: STERM_RS16315 and STERM_RS16310
   KEGG R02722

10. D-Glycerate:NADP+ 2-oxidoreductase, EC 1.1.1.79, 1.1.1.81
   NADP + Glycerate <=> NADPH + H+ + Hydroxypyruvate  (cytosol)
   Genes: STERM_RS14535
   KEGG R01392

11. D-Glycerate:NAD+ 2-oxidoreductase, EC 1.1.1.26, 1.1.1.29, 1.1.1.81
   NAD + Glycerate <=> NADH + H+ + Hydroxypyruvate  (cytosol)
   Genes: STERM_RS14535
   KEGG R01388

12. ATP:L-homoserine O-phosphotransferase, EC 2.7.1.39
   ATP + L-Homoserine <=> ADP + H+ + O-Phospho-L-homoserine  (cytosol)
   Genes: STERM_RS13255
   KEGG R01771

13. O-phospho-L-homoserine phosphate-lyase (adding water;L-threonine-forming), EC 4.2.3.1, 4.2.99.2
   H2O + O-Phospho-L-homoserine => Phosphate + L-Threonine  (cytosol)
   Genes: STERM_RS11145
   KEGG R01466

14. L-threonine ammonia-lyase (2-oxobutanoate-forming), EC 4.3.1.19
   L-Threonine => NH3 + 2-Oxobutyrate  (cytosol)
   Genes: STERM_RS00490
   KEGG R00996

15. O-phospho-L-serine phosphohydrolase, EC 3.1.3.3
   H2O + phosphoserine => Phosphate + L-Serine  (cytosol)
   Genes: STERM_RS03160 and STERM_RS07775 and STERM_RS05770 and STERM_RS16485
   KEGG R00582